iso-bile acids biosynthesis I in an organism or community that the file does not name
Subsystem of miBC2022_Anaerotardibacter_muris_CLA_AA_M13-draft (thh32/MiMiC2), a genome-scale metabolic model of an organism or community that the file does not name. It holds 6 reactions and 3 genes.

- NAD + Lithocholate ⇌ H+ + NADH + 3-Oxo-5beta-cholanate in the cytosol. 3alpha-Hydroxy-5beta-cholanate:NAD+ oxidoreductase (EC 1.1.1.52), encoded by NODE_1_length_475860_cov_74.251346_312536_313285 or NODE_2_length_297936_cov_54.711142_116493_114730.
- NAD + Cholate ⇌ H+ + NADH + (5beta,7alpha,12alpha)-7,12-dihydroxy-3-oxocholan-24-oate in the cytosol. 3,7,12-trioxo-5beta-cholanate dehydrogenase (EC 1.1.1.52), encoded by NODE_1_length_475860_cov_74.251346_312536_313285 or NODE_2_length_297936_cov_54.711142_116493_114730.
- H+ + NADH + (5beta,7alpha,12alpha)-7,12-dihydroxy-3-oxocholan-24-oate ⇌ NAD + (3beta,5beta,7alpha,12alpha)-3,7,12-trihydroxycholan-24-oate in the cytosol. 3beta-hydroxysteroid dehydrogenase (EC 1.1.1.391), encoded by NODE_2_length_297936_cov_54.711142_290389_291183.
- NAD + Deoxycholate ⇌ H+ + NADH + (5beta,12alpha)-12-hydroxy-3-oxocholan-24-oate in the cytosol. rxn45097_c0 (EC 1.1.1.52), encoded by NODE_1_length_475860_cov_74.251346_312536_313285 or NODE_2_length_297936_cov_54.711142_116493_114730.
- NAD [cytosol] + Cholate [extracellular space] ⇌ H+ [cytosol] + NADH [cytosol] + (5beta,7alpha,12alpha)-7,12-dihydroxy-3-oxocholan-24-oate [extracellular space]. 3-alpha hydroxysteroid dehydrogenase, NAD+ dependent (EC 1.1.1.52), encoded by NODE_1_length_475860_cov_74.251346_312536_313285 or NODE_2_length_297936_cov_54.711142_116493_114730.
- H+ [cytosol] + NADH [cytosol] + (5beta,7alpha,12alpha)-7,12-dihydroxy-3-oxocholan-24-oate [extracellular space] ⇌ NAD [cytosol] + (3beta,5beta,7alpha,12alpha)-3,7,12-trihydroxycholan-24-oate [extracellular space]. 3-beta hydroxysteroid dehydrogenase, NAD+ dependent (EC 1.1.1.391), encoded by NODE_2_length_297936_cov_54.711142_290389_291183.